Reactions with no subsystem in an organism or community that the file does not name (part 5 of 6)
Subsystem of Phenylobacterium (asaldivar93/cobra), a genome-scale metabolic model of an organism or community that the file does not name. It holds 1182 reactions and 2716 genes.

769. _RXN1G_53
   a trans-delta2-cis-delta21-C40:2-[acp] <=> a cis,cis-delta3,21-C40:2-[acp]  (cytosol)
   Genes: G185E-5309 or G185E-5308

770. _RXN1G_408
   a cis,cis-delta5,17-3-oxo-C36:2-[acp] + Nicotinamide adenine dinucleotide phosphate - reduced + PROTON <=> a cis,cis-delta5,17-3-hydroxyC36:2[acp] + Nicotinamide adenine dinucleotide phosphate  (cytosol)
   Genes: G185E-5667

771. _RXN1G_464
   a cis,cis-delta5,17-3-hydroxyC36:2[acp] <=> a trans-delta2-cis,cis-5,17-C36:3-[acp] + H2O  (cytosol)
   Genes: G185E-4778 or G185E-4777

772. _RXN1G_193
   a trans-delta2-cis,cis-5,17-C36:3-[acp] + Nicotinamide adenine dinucleotide - reduced + PROTON <=> a cis,cis-delta5,17-C36:2-[acp] + Nicotinamide adenine dinucleotide  (cytosol)
   Genes: G185E-5668

773. _RXN1G_262
   a cis,cis-delta7,19-3-oxo-C38:2-[acp] + Nicotinamide adenine dinucleotide phosphate - reduced + PROTON <=> a cis,cis-delta7,19-3-hydroxyC38:2-[acp] + Nicotinamide adenine dinucleotide phosphate  (cytosol)
   Genes: G185E-5667

774. _RXN1G_308
   a cis,cis-delta7,19-3-hydroxyC38:2-[acp] <=> a trans-delta2-cis-cis-delta7-19-C38:3-[acp] + H2O  (cytosol)
   Genes: G185E-4778 or G185E-4777

775. _RXN1G_339
   a trans-delta2-cis-cis-delta7-19-C38:3-[acp] + Nicotinamide adenine dinucleotide - reduced + PROTON <=> a cis,cis-delta7,19-C38:2-[acp] + Nicotinamide adenine dinucleotide  (cytosol)
   Genes: G185E-5668

776. _RXN1G_252
   a cis,cis-delta9,21-3-oxo-C40:2-[acp] + Nicotinamide adenine dinucleotide phosphate - reduced + PROTON <=> a cis,cis-delta 9,21-3-hydroxy C40:2-[acyl-carrier-protein] + Nicotinamide adenine dinucleotide phosphate  (cytosol)
   Genes: G185E-5667

777. _RXN1G_309
   a cis,cis-delta 9,21-3-hydroxy C40:2-[acyl-carrier-protein] <=> a trans-delta2-cis,cis-9,21-C40:3-[acp] + H2O  (cytosol)
   Genes: G185E-4778 or G185E-4777

778. _RXN1G_509
   a trans-delta2-cis,cis-9,21-C40:3-[acp] + Nicotinamide adenine dinucleotide - reduced + PROTON <=> a cis,cis-delta9,21-C40:2-[acp] + Nicotinamide adenine dinucleotide  (cytosol)
   Genes: G185E-5668

779. _RXN1G_637
   a cis,cis-delta11,23-3-oxo-C42:2-[acp] + Nicotinamide adenine dinucleotide phosphate - reduced + PROTON <=> a cis,cis-delta 11,23-3-hydroxy C42:2-[acyl-carrier-protein] + Nicotinamide adenine dinucleotide phosphate  (cytosol)
   Genes: G185E-5667

780. _RXN1G_127
   a cis,cis-delta 11,23-3-hydroxy C42:2-[acyl-carrier-protein] <=> a trans-delta2-cis,cis-delta11,23-C42:3-[acp] + H2O  (cytosol)
   Genes: G185E-4778 or G185E-4777

781. _RXN1G_196
   a trans-delta2-cis,cis-delta11,23-C42:3-[acp] + Nicotinamide adenine dinucleotide - reduced + PROTON <=> a cis,cis-delta11,23-C42:2-[acp] + Nicotinamide adenine dinucleotide  (cytosol)
   Genes: G185E-5668

782. _RXN1G_203
   a cis,cis-delta13,25-3-oxo-C44:2-[acp] + Nicotinamide adenine dinucleotide phosphate - reduced + PROTON <=> a cis,cis 13,25-3-hydroxy C44:2-[acyl-carrier-protein] + Nicotinamide adenine dinucleotide phosphate  (cytosol)
   Genes: G185E-5667

783. _RXN1G_294
   a cis,cis 13,25-3-hydroxy C44:2-[acyl-carrier-protein] <=> a trans-delta2-cis,cis-delta13,25-C44:3-[acp] + H2O  (cytosol)
   Genes: G185E-4778 or G185E-4777

784. _RXN1G_337
   a trans-delta2-cis,cis-delta13,25-C44:3-[acp] + Nicotinamide adenine dinucleotide - reduced + PROTON <=> a cis,cis-delta13,25-C44:2-[acp] + Nicotinamide adenine dinucleotide  (cytosol)
   Genes: G185E-5668

785. _RXN1G_481
   a cis,cis-delta15,27-3-oxo-C46:2-[acp] + Nicotinamide adenine dinucleotide phosphate - reduced + PROTON <=> a cis,cis-delta15,27-3-hydroxyC46:2-[acp] + Nicotinamide adenine dinucleotide phosphate  (cytosol)
   Genes: G185E-5667

786. _RXN1G_554
   a cis,cis-delta15,27-3-hydroxyC46:2-[acp] <=> a trans-delta2-cis,cis-delta15,27-C46:3-[acp] + H2O  (cytosol)
   Genes: G185E-4779 or G185E-4778

787. _RXN1G_607
   a trans-delta2-cis,cis-delta15,27-C46:3-[acp] + Nicotinamide adenine dinucleotide - reduced + PROTON <=> a cis,cis-delta15,27-C46:2-[acp] + Nicotinamide adenine dinucleotide  (cytosol)
   Genes: G185E-5668

788. _RXN1G_717
   a cis,cis-delta17,29-3-oxo-C48:2-[acp] + Nicotinamide adenine dinucleotide phosphate - reduced + PROTON <=> a cis,cis-delta 17,29-3-hydroxy C48:2-[acyl-carrier-protein] + Nicotinamide adenine dinucleotide phosphate  (cytosol)
   Genes: G185E-5667

789. _RXN1G_760
   a cis,cis-delta 17,29-3-hydroxy C48:2-[acyl-carrier-protein] <=> a trans-delta2-cis,cis-delta17,29-C48:3-[acp] + H2O  (cytosol)
   Genes: G185E-4779 or G185E-4778

790. _RXN1G_820
   a trans-delta2-cis,cis-delta17,29-C48:3-[acp] + Nicotinamide adenine dinucleotide - reduced + PROTON <=> a cis,cis-delta17,29-C48:2-[acp] + Nicotinamide adenine dinucleotide  (cytosol)
   Genes: G185E-5668

791. _RXN1G_951
   a cis,cis-delta19,31-3-oxo-C50:2-[acp] + Nicotinamide adenine dinucleotide phosphate - reduced + PROTON <=> a cis,cis-delta19,31-3-hydroxyC50:2-[acp] + Nicotinamide adenine dinucleotide phosphate  (cytosol)
   Genes: G185E-5667

792. _RXN1G_1004
   a cis,cis-delta19,31-3-hydroxyC50:2-[acp] <=> a trans-delta2-cis,cis-delta19,31-C50:3-[acp] + H2O  (cytosol)
   Genes: G185E-4779 or G185E-4778

793. _RXN1G_1057
   a trans-delta2-cis,cis-delta19,31-C50:3-[acp] + Nicotinamide adenine dinucleotide - reduced + PROTON <=> a cis,cis-delta19,31-C50:2-[acp] + Nicotinamide adenine dinucleotide  (cytosol)
   Genes: G185E-5668

794. _RXN1G_182
   a cis,cis-delta5,23-3-oxo-C42:2-[acp] + Nicotinamide adenine dinucleotide phosphate - reduced + PROTON <=> a cis,cis-delta5,23-3-hydroxyC42:2-[acp] + Nicotinamide adenine dinucleotide phosphate  (cytosol)
   Genes: G185E-5667

795. _RXN1G_214
   a cis,cis-delta5,23-3-hydroxyC42:2-[acp] <=> a trans-delta2-cis,cis-delta5,23-C42:3-[acp] + H2O  (cytosol)
   Genes: G185E-4778 or G185E-4777

796. _RXN1G_248
   a trans-delta2-cis,cis-delta5,23-C42:3-[acp] + Nicotinamide adenine dinucleotide - reduced + PROTON <=> a cis,cis-delta5,23-C42:2-[acp] + Nicotinamide adenine dinucleotide  (cytosol)
   Genes: G185E-5668

797. _RXN1G_384
   a cis,cis-delta7,25-3-oxo-C44:2-[acp] + Nicotinamide adenine dinucleotide phosphate - reduced + PROTON <=> a cis,cis-delta7,25-3-hydroxyC44:2-[acp] + Nicotinamide adenine dinucleotide phosphate  (cytosol)
   Genes: G185E-5667

798. _RXN1G_425
   a cis,cis-delta7,25-3-hydroxyC44:2-[acp] <=> a trans-delta2-cis,cis-delta7,25-C44:3-[acp] + H2O  (cytosol)
   Genes: G185E-4778 or G185E-4777

799. _RXN1G_468
   a trans-delta2-cis,cis-delta7,25-C44:3-[acp] + Nicotinamide adenine dinucleotide - reduced + PROTON <=> a cis,cis-delta7,25-C44:2-[acp] + Nicotinamide adenine dinucleotide  (cytosol)
   Genes: G185E-5668

800. _RXN1G_613
   a cis,cis-delta9,27-3-oxo-C46:2-[acp] + Nicotinamide adenine dinucleotide phosphate - reduced + PROTON <=> a cis,cis-delta9,27-3-hydroxyC46:2-[acp] + Nicotinamide adenine dinucleotide phosphate  (cytosol)
   Genes: G185E-5667

801. _RXN1G_645
   a cis,cis-delta9,27-3-hydroxyC46:2-[acp] <=> a trans-delta2-cis,cis-delta9,27-C46:3-[acp] + H2O  (cytosol)
   Genes: G185E-4779 or G185E-4778

802. _RXN1G_686
   a trans-delta2-cis,cis-delta9,27-C46:3-[acp] + Nicotinamide adenine dinucleotide - reduced + PROTON <=> a cis,cis-delta9,27-C46:2-[acp] + Nicotinamide adenine dinucleotide  (cytosol)
   Genes: G185E-5668

803. _RXN1G_853
   a cis,cis-delta11,29-3-oxo-C48:2-[acp] + Nicotinamide adenine dinucleotide phosphate - reduced + PROTON <=> a cis,cis-delta 11,29-3-hydroxy C48:2-[acyl-carrier-protein] + Nicotinamide adenine dinucleotide phosphate  (cytosol)
   Genes: G185E-5667

804. _RXN1G_884
   a cis,cis-delta 11,29-3-hydroxy C48:2-[acyl-carrier-protein] <=> a trans-delta2-cis,cis-delta11,29-C48:3-[acp] + H2O  (cytosol)
   Genes: G185E-4779 or G185E-4778

805. _RXN1G_915
   a trans-delta2-cis,cis-delta11,29-C48:3-[acp] + Nicotinamide adenine dinucleotide - reduced + PROTON <=> a cis,cis-delta11,29-C48:2-[acp] + Nicotinamide adenine dinucleotide  (cytosol)
   Genes: G185E-5668

806. _RXN1G_1050
   a cis,cis-delta13,31-3-oxo-C50:2-[acp] + Nicotinamide adenine dinucleotide phosphate - reduced + PROTON <=> a cis,cis-delta 13,31-3-hydroxy C50:2-[acyl-carrier-protein] + Nicotinamide adenine dinucleotide phosphate  (cytosol)
   Genes: G185E-5667

807. _RXN1G_1081
   a cis,cis-delta 13,31-3-hydroxy C50:2-[acyl-carrier-protein] <=> a trans-delta2-cis,cis-delta13,31-C50:3-[acp] + H2O  (cytosol)
   Genes: G185E-4779 or G185E-4778

808. _RXN1G_1117
   a trans-delta2-cis,cis-delta13,31-C50:3-[acp] + Nicotinamide adenine dinucleotide - reduced + PROTON <=> a cis,cis-delta13,31-C50:2-[acp] + Nicotinamide adenine dinucleotide  (cytosol)
   Genes: G185E-5668

809. _RXN1G_1247
   a cis,cis-delta15,33-3-oxo-C52:2-[acp] + Nicotinamide adenine dinucleotide phosphate - reduced + PROTON <=> a cis,cis-delta 15,33-3-hydroxy-C52:2-[acyl-carrier-protein] + Nicotinamide adenine dinucleotide phosphate  (cytosol)
   Genes: G185E-5667

810. _RXN1G_1278
   a cis,cis-delta 15,33-3-hydroxy-C52:2-[acyl-carrier-protein] <=> a trans-delta2-cis,cis-delta15,33-C52:3-[acp] + H2O  (cytosol)
   Genes: G185E-4779 or G185E-4778

811. _RXN1G_1325
   a trans-delta2-cis,cis-delta15,33-C52:3-[acp] + Nicotinamide adenine dinucleotide - reduced + PROTON <=> a cis,cis-delta15,33-C52:2-[acp] + Nicotinamide adenine dinucleotide  (cytosol)
   Genes: G185E-5668

812. _RXN1G_409
   a cis,cis-delta19,37-3-oxo-C56:2-[acp] + Nicotinamide adenine dinucleotide phosphate - reduced + PROTON <=> a cis,cis-delta 19,37-3-hydroxy-C56:2-[acyl-carrier-protein] + Nicotinamide adenine dinucleotide phosphate  (cytosol)
   Genes: G185E-5667

813. _RXN1G_440
   a cis,cis-delta 19,37-3-hydroxy-C56:2-[acyl-carrier-protein] <=> a trans-delta2-cis,cis-delta19,37-C56:3-[acp] + H2O  (cytosol)
   Genes: G185E-4779 or G185E-4778

814. _RXN1G_471
   a trans-delta2-cis,cis-delta19,37-C56:3-[acp] + Nicotinamide adenine dinucleotide - reduced + PROTON <=> a cis,cis-delta19-37-C56:2-[acp] + Nicotinamide adenine dinucleotide  (cytosol)
   Genes: G185E-5668

815. _RXN1G_617
   a cis,cis-delta21,39-3-oxo-C58:2-[acp] + Nicotinamide adenine dinucleotide phosphate - reduced + PROTON <=> a cis,cis-delta-21,39-3-hydroxy-C58:2-[acyl-carrier-protein] + Nicotinamide adenine dinucleotide phosphate  (cytosol)
   Genes: G185E-5667

816. _RXN1G_648
   a cis,cis-delta-21,39-3-hydroxy-C58:2-[acyl-carrier-protein] <=> a trans-delta2-cis,cis-delta21,39-C58:3-[acp] + H2O  (cytosol)
   Genes: G185E-4779 or G185E-4778

817. _RXN1G_679
   a trans-delta2-cis,cis-delta21,39-C58:3-[acp] + Nicotinamide adenine dinucleotide - reduced + PROTON <=> a cis,cis-delta21,39-C58:2-[acp] + Nicotinamide adenine dinucleotide  (cytosol)
   Genes: G185E-5668

818. _RXN1G_181
   CPD1G-124 + 2-carboxyhexacosanoyl-CoA + PKS13 <=> 3-oxo-C78-alpha-mycolate-pks13 + AMP + Coenzyme A + CO2  (cytosol)

819. _RXN1G_98
   CPD1G-204 + 2-carboxyhexacosanoyl-CoA + PKS13 <=> 3-oxo-C85-cis-methoxy-mycolate-pks13 + Coenzyme A + AMP + CO2  (cytosol)

820. _RXN1G_295
   CPD1G-252 + 2-carboxyhexacosanoyl-CoA + PKS13 <=> 3-oxo-C86-trans-methoxy-mycolate-pks13 + CO2 + Coenzyme A + AMP  (cytosol)

821. _RXN1G_296
   CPD1G-360 + 2-carboxyhexacosanoyl-CoA + PKS13 <=> 3-oxo-C86-cis-keto-mycolate-pks13 + CO2 + Coenzyme A + AMP  (cytosol)

822. _RXN1G_297
   CPD1G-408 + 2-carboxyhexacosanoyl-CoA + PKS13 <=> 3-oxo-C87-trans-keto-mycolate-pks13 + CO2 + Coenzyme A + AMP  (cytosol)

823. _RXN0_2142
   a (5Z)-3-oxo-dodec-5-enoyl-[acp] + Nicotinamide adenine dinucleotide phosphate - reduced + PROTON <=> a (3R)-hydroxy cis delta5-dodecenoyl-[acp] + Nicotinamide adenine dinucleotide phosphate  (cytosol)
   Genes: EG11318

824. _RXN0_2144
   a (3R)-hydroxy cis delta5-dodecenoyl-[acp] <=> H2O + Trans-D3-cis-D5-dodecenoyl-ACPs  (cytosol)
   Genes: EG11284

825. _RXN0_2145
   Trans-D3-cis-D5-dodecenoyl-ACPs + Nicotinamide adenine dinucleotide - reduced + PROTON <=> Nicotinamide adenine dinucleotide + Cis-dodec-5-enoyl-[acyl-carrier protein] (n-C12:1)  (cytosol)
   Genes: EG11528

826. _RXN_10462
   Acyl-[acyl-carrier protein] + Glycerol 3-phosphate => 1 Acyl sn glycerol 3 phosphate + Acyl carrier protein  (cytosol)
   Genes: AT1G32200 or HS04350 or EG10740

827. _RXN0_2382
   L-Serine + Indole => L-Tryptophan + H2O  (cytosol)
   Genes: G-234 or G-2603 or G-2622 or AT5G54810 or AT5G38530 or EG11025

828. _RXN_8665
   L-Tryptophan + O2 => L Formylkynurenine  (cytosol)
   Genes: HS05502 or HS07771 or YJR078W or G-5762 or G-44210

829. _ARYLFORMAMIDASE_RXN
   L Formylkynurenine + H2O => L Kynurenine + Formate + PROTON  (cytosol)
   Genes: G-5761 or YJL060W or G-11450 or G-44209

830. _KYNURENINE_3_MONOOXYGENASE_RXN
   L Kynurenine + O2 + Nicotinamide adenine dinucleotide phosphate - reduced + PROTON => 3 Hydroxy L kynurenine + H2O + Nicotinamide adenine dinucleotide phosphate  (cytosol)
   Genes: YBL098W or HS04082 or G-44444

831. _3_HYDROXY_KYNURENINASE_RXN
   3 Hydroxy L kynurenine + H2O => PROTON + 3 Hydroxyanthranilate + L-Alanine  (cytosol)
   Genes: YLR231C or G-11454 or HS03952

832. _113116_RXN
   3 Hydroxyanthranilate + O2 => (E,E)-2-amino-3-(3-oxoprop-1-enyl)but-2-enedioate  (cytosol)
   Genes: YJR025C or G-10161 or HS08749 or G-12004

833. _RXN_5721
   (E,E)-2-amino-3-(3-oxoprop-1-enyl)but-2-enedioate => Quinolinate + H2O + PROTON  (cytosol)

834. _AMINO_CARBOXYMUCONATE_SEMIALDEHYDE_RXN
   (E,E)-2-amino-3-(3-oxoprop-1-enyl)but-2-enedioate + PROTON => (2Z,4E)-2-amino-6-oxohexa-2,4-dienoate + CO2  (cytosol)
   Genes: G-10162 or HS14455 or G-12005

835. _12132_RXN
   (2Z,4E)-2-amino-6-oxohexa-2,4-dienoate + Nicotinamide adenine dinucleotide + H2O => 2-Aminomuconate + Nicotinamide adenine dinucleotide - reduced + 2 PROTON  (cytosol)
   Genes: G-10140 or G-10163 or G-11250 or G-10158 or HS04229

836. _35995_RXN
   H2O + 2-Aminomuconate => (3E)-2-oxohex-3-enedioic acid + Ammonia  (cytosol)
   Genes: G-10164 or G-11251

837. _RXN_8529
   2-Hydroxymuconate <=> (3E)-2-oxohex-3-enedioic acid  (cytosol)
   Genes: G-9772 or G-11544 or G-11245

838. _41177_RXN
   (3E)-2-oxohex-3-enedioic acid + PROTON => (2Z)-2-hydroxypenta-2,4-dienoic acid + CO2  (cytosol)
   Genes: G-9773 or G-10165 or G-11252 or G-11545 or G-11246

839. _2_OXOPENT_4_ENOATE_HYDRATASE_RXN
   (2Z)-2-hydroxypenta-2,4-dienoic acid + H2O => (4S)-4-hydroxy-2-ketopentanoate  (cytosol)
   Genes: G-2483 or G-519 or G-8867 or G-11247 or G-15004 or M013

840. _KYNURENINASE_RXN
   L Kynurenine + H2O => PROTON + L-Alanine + Anthranilate  (cytosol)
   Genes: G-5485 or G-11454 or HS03952

841. _RXN_10724
   Anthranilate + O2 + Flavin adenine dinucleotide reduced => PROTON + 3 Hydroxyanthranilate + H2O + Flavin adenine dinucleotide oxidized  (cytosol)
   Genes: G-12003

842. _TRYPTOPHAN__TRNA_LIGASE_RXN
   L-Tryptophan + TRNA(Trp) + ATP <=> AMP + Diphosphate + L-Tryptophanyl-tRNA(Trp)  (cytosol)
   Genes: EG11030

843. _CHORISMATEMUT_RXN
   Chorismate => Prephenate  (cytosol)
   Genes: G-279 or G-286 or AT3G29200 or AT5G10870 or AT1G69370 or G-12215 or EG11039 or EG10707

844. _PREPHENATEDEHYDRAT_RXN
   PROTON + Prephenate => 2-oxo-3-phenylpropanoate + H2O + CO2  (cytosol)
   Genes: G-287 or G-14927 or EG10707

845. _PREPHENATEDEHYDROG_RXN
   Prephenate + Nicotinamide adenine dinucleotide => 3-(4-Hydroxyphenyl)pyruvate + CO2 + Nicotinamide adenine dinucleotide - reduced  (cytosol)
   Genes: G-16085 or EG11039

846. _4_HYDROXYPHENYLPYRUVATE_DIOXYGENASE_RXN
   3-(4-Hydroxyphenyl)pyruvate + O2 => CO2 + Homogentisate  (cytosol)
   Genes: G-2326 or G-9316 or G-10608

847. _HOMOGENTISATE_12_DIOXYGENASE_RXN
   O2 + Homogentisate => PROTON + 4 Maleylacetoacetate  (cytosol)
   Genes: HS03728 or G-9320 or G-9323

848. _MALEYLACETOACETATE_ISOMERASE_RXN
   4 Maleylacetoacetate <=> 4 Fumarylacetoacetate  (cytosol)
   Genes: HS02114 or G-9327

849. _FUMARYLACETOACETASE_RXN
   H2O + 4 Fumarylacetoacetate => PROTON + Fumarate + Acetoacetate  (cytosol)
   Genes: G-9329 or HS02536

850. _ISOCHORSYN_RXN
   Chorismate <=> Isochorismate  (cytosol)
   Genes: AT1G74710 or G-1662 or G-10531 or G-10532 or VC0773 or G-11711 or G-11718 or EG12362 or EG10261

851. _ISOCHORMAT_RXN
   H2O + Isochorismate => Pyruvate + 2,3-Dihydro-2,3-dihydroxybenzoate  (cytosol)
   Genes: G-10614 or VC0771 or EG10260

852. _DHBDEHYD_RXN
   2,3-Dihydro-2,3-dihydroxybenzoate + Nicotinamide adenine dinucleotide => 2,3-Dihydroxybenzoate + Nicotinamide adenine dinucleotide - reduced + PROTON  (cytosol)
   Genes: G-10616 or VC0774 or EG10259

853. _CHORPYRLY_RXN
   Chorismate => 4-Hydroxybenzoate + Pyruvate  (cytosol)
   Genes: G-17958 or G-34507 or G-44338 or G185E-7203 or G-55295 or G-58116 or G-58118 or EG11369

854. _RXN_9222
   All-trans-Heptaprenyl diphosphate + 4-Hydroxybenzoate => 3-[(2E,6E,10E,14E,18E,22E)-3,7,11,15,19,23,27-heptamethyloctacosa-2,6,10,14,18,22,26-heptaen-1-yl]-4-hydroxybenzoic acid + Diphosphate  (cytosol)

855. _RXN_9223
   PROTON + 3-[(2E,6E,10E,14E,18E,22E)-3,7,11,15,19,23,27-heptamethyloctacosa-2,6,10,14,18,22,26-heptaen-1-yl]-4-hydroxybenzoic acid => 2-[(2E,6E,10E,14E,18E,22E)-3,7,11,15,19,23,27-heptamethyloctacosa-2,6,10,14,18,22,26-heptaen-1-yl]phenol + CO2  (cytosol)

856. _RXN_9224
   2-[(2E,6E,10E,14E,18E,22E)-3,7,11,15,19,23,27-heptamethyloctacosa-2,6,10,14,18,22,26-heptaen-1-yl]phenol + O2 + Nicotinamide adenine dinucleotide phosphate - reduced + PROTON => 2-heptaprenyl-6-hydroxyphenol + H2O + Nicotinamide adenine dinucleotide phosphate  (cytosol)

857. _25139_RXN
   (2E,6E,10E,14E,18E,22E,26E,30E)-3,7,11,15,19,23,27,31,35-nonamethylhexatriaconta-2,6,10,14,18,22,26,30,34-nonaen-1-yl trihydrogen diphosphate + 4-Hydroxybenzoate => 3-nonaprenyl-4-hydroxybenzoic acid + Diphosphate  (cytosol)
   Genes: G-10583 or AT4G23660 or G-14898

858. _RXN_9238
   3-nonaprenyl-4-hydroxybenzoic acid + PROTON => 2-[(2E,6E,10E,14E,18E,22E,26E,30E)-3,7,11,15,19,23,27,31,35-nonamethylhexatriaconta-2,6,10,14,18,22,26,30,34-nonaen-1-yl]phenol + CO2  (cytosol)

859. _RXN_9239
   2-[(2E,6E,10E,14E,18E,22E,26E,30E)-3,7,11,15,19,23,27,31,35-nonamethylhexatriaconta-2,6,10,14,18,22,26,30,34-nonaen-1-yl]phenol + O2 + Nicotinamide adenine dinucleotide phosphate - reduced + PROTON => 2-nonaprenyl-6-hydroxyphenol + H2O + Nicotinamide adenine dinucleotide phosphate  (cytosol)
   Genes: G-55023

860. _RXN_9230
   All trans Decaprenyl diphosphate + 4-Hydroxybenzoate => 3-Decaprenyl-4-hydroxybenzoate + Diphosphate  (cytosol)
   Genes: HS10617 or G-55025 or HS04454

861. _RXN_9231
   PROTON + 3-Decaprenyl-4-hydroxybenzoate => 2-[(2E,6E,10E,14E,18E,22E,26E,30E,34E)-3,7,11,15,19,23,27,31,35,39-decamethyltetraconta-2,6,10,14,18,22,26,30,34,38-decaen-1-yl]phenol + CO2  (cytosol)
   Genes: G-55026

862. _RXN_9232
   2-[(2E,6E,10E,14E,18E,22E,26E,30E,34E)-3,7,11,15,19,23,27,31,35,39-decamethyltetraconta-2,6,10,14,18,22,26,30,34,38-decaen-1-yl]phenol + O2 + Nicotinamide adenine dinucleotide phosphate - reduced + PROTON => 2-decaprenyl-6-hydroxyphenol + H2O + Nicotinamide adenine dinucleotide phosphate  (cytosol)
   Genes: G-55029

863. _4_HYDROXYBENZOATE_3_MONOOXYGENASE_RXN
   4-Hydroxybenzoate + O2 + Nicotinamide adenine dinucleotide phosphate - reduced + PROTON => 3,4-Dihydroxybenzoate + H2O + Nicotinamide adenine dinucleotide phosphate  (cytosol)
   Genes: G-8966 or G-8990 or G-11258 or G-58114 or G-58121

864. _PROTOCATECHUATE_34_DIOXYGENASE_RXN
   O2 + 3,4-Dihydroxybenzoate => 2 PROTON + Cis,cis-Butadiene-1,2,4-tricarboxylate  (cytosol)
   Genes: G-2286 or G-2285 or G-10854 or G-10853

865. _2739_RXN
   Hpr-Histidine + Phosphoenolpyruvate => Pyruvate + Hpr-pi-phospho-L-histidines  (cytosol)
   Genes: EG10789

866. _FERREDOXIN__NITRITE_REDUCTASE_RXN
   Nitrite + 8 PROTON + 6 Reduced ferredoxin => Ammonia + 6 Oxidized ferredoxin + 2 H2O  (cytosol)
   Genes: SYNPCC7942_1240

867. _1772_RXN
   Nitrate + 2 PROTON + 2 Reduced ferredoxin => Nitrite + 2 Oxidized ferredoxin + H2O  (cytosol)
   Genes: G-10230 or G-10231

868. _TOLUENE_SIDE_CHAIN_MONOOXYGENASE_RXN
   O2 + 2 PROTON + 2 Reduced ferredoxin + Toluene => Benzyl alcohol + 2 Oxidized ferredoxin + H2O  (cytosol)
   Genes: G-2062 or G-1842

869. _BENZYL_ALC_DEHYDROGENASE_RXN
   Benzyl alcohol + Nicotinamide adenine dinucleotide <=> PROTON + Benzaldehyde + Nicotinamide adenine dinucleotide - reduced  (cytosol)
   Genes: G-2063

870. _BENZALDEHYDE_DEHYDROGENASE_NAD__RXN
   Benzaldehyde + H2O + Nicotinamide adenine dinucleotide => Benzoate + Nicotinamide adenine dinucleotide - reduced + 2 PROTON  (cytosol)
   Genes: G-2065 or G-1841 or G-11841 or AT1G04580

871. _BENZOATE_12_DIOXYGENASE_RXN
   Benzoate + Nicotinamide adenine dinucleotide - reduced + PROTON + O2 => Cis-1,2-Dihydroxycyclohexa-3,5-diene-1-carboxylate + Nicotinamide adenine dinucleotide  (cytosol)
   Genes: G-2083 or G-2081 or G-2082 or G-10986 or G-10984 or G-10985

872. _13125_RXN
   Cis-1,2-Dihydroxycyclohexa-3,5-diene-1-carboxylate + Nicotinamide adenine dinucleotide => Catechol + CO2 + Nicotinamide adenine dinucleotide - reduced  (cytosol)
   Genes: G-2084 or G-10983

873. _CATECHOL_23_DIOXYGENASE_RXN
   Catechol + O2 => 2-Hydroxymuconate semialdehyde + PROTON  (cytosol)
   Genes: G-2481

874. _3719_RXN
   2-Hydroxymuconate semialdehyde + H2O => (2Z)-2-hydroxypenta-2,4-dienoic acid + Formate + PROTON  (cytosol)
   Genes: G-9776

875. _RXN_8527
   2-Hydroxymuconate semialdehyde + H2O + Nicotinamide adenine dinucleotide => 2-Hydroxymuconate + Nicotinamide adenine dinucleotide - reduced + 2 PROTON  (cytosol)
   Genes: G-2482 or G-11543

876. _CATECHOL_12_DIOXYGENASE_RXN
   Catechol + O2 => 2 PROTON + Cis,cis-Muconate  (cytosol)
   Genes: G-2485 or G-11012 or G-11205

877. _MUCONATE_CYCLOISOMERASE_RXN
   PROTON + Cis,cis-Muconate <=> (+)-Muconolactone  (cytosol)
   Genes: G-2486 or G-11013 or G-11206

878. _MUCONOLACTONE_DELTA_ISOMERASE_RXN
   (+)-Muconolactone => 5-Oxo-4,5-dihydrofuran-2-acetate  (cytosol)
   Genes: G-2487 or G-11207 or G-11218

879. _3_OXOADIPATE_ENOL_LACTONASE_RXN
   H2O + 5-Oxo-4,5-dihydrofuran-2-acetate => PROTON + 3-Oxoadipate  (cytosol)
   Genes: G-2289

880. _RXN1G_72
   a cis-delta5-3-oxo-C24:1-[acp] + Nicotinamide adenine dinucleotide phosphate - reduced + PROTON <=> a cis-delta5-3-hydroxyC24:1-[acp] + Nicotinamide adenine dinucleotide phosphate  (cytosol)
   Genes: G185E-5667

881. _RXN1G_27
   a cis-delta5-3-hydroxyC24:1-[acp] <=> a trans-delta2-cis-delta5-C24:2-[acp] + H2O  (cytosol)
   Genes: G185E-4778 or G185E-4777

882. _RXN1G_171
   a trans-delta2-cis-delta5-C24:2-[acp] + Nicotinamide adenine dinucleotide - reduced + PROTON <=> a cis-delta5-C24:1-[acp] + Nicotinamide adenine dinucleotide  (cytosol)
   Genes: G185E-5668

883. _RXN1G_488
   a trans-docos-2-enoyl-[acp] + Nicotinamide adenine dinucleotide - reduced + PROTON <=> Behenoyl-ACPs + Nicotinamide adenine dinucleotide  (cytosol)
   Genes: G185E-6762

884. _RXN1G_499
   Behenoyl-ACPs + Malonyl-CoA + PROTON <=> 3-oxo-lignoceroyl-ACPs + CO2 + Coenzyme A  (cytosol)
   Genes: G185E-6762

885. _RXN1G_508
   3-oxo-lignoceroyl-ACPs + Nicotinamide adenine dinucleotide phosphate - reduced + PROTON <=> R-3-hydroxylignoceroyl-ACPs + Nicotinamide adenine dinucleotide phosphate  (cytosol)
   Genes: G185E-6762

886. _RXN1G_517
   R-3-hydroxylignoceroyl-ACPs <=> a trans-tetracos-2-enoyl-[acp] + H2O  (cytosol)
   Genes: G185E-6762

887. _RXN1G_526
   a trans-tetracos-2-enoyl-[acp] + Nicotinamide adenine dinucleotide - reduced + PROTON <=> Lignoceroyl-ACPs + Nicotinamide adenine dinucleotide  (cytosol)
   Genes: G185E-6762

888. _RXN_16380
   Octadecanoate (n-C18:0) + Coenzyme A + ATP <=> Stearoyl-CoA (n-C18:0CoA) + AMP + Diphosphate  (cytosol)

889. _BM_FAME
   1.5e-06 Octadecanoate (n-C18:0) => FAME  (cytosol)

890. _LIPIDXSYNTHESIS_RXN
   H2O + UDP-2,3-bis(3-hydroxytetradecanoyl)glucosamine => 2 PROTON + 2,3-Bis(3-hydroxytetradecanoyl)-beta-D-glucosaminyl 1-phosphate + UMP  (cytosol)
   Genes: G-55034 or G-55035 or EG12666

891. _LIPIDADISACCHARIDESYNTH_RXN
   2,3-Bis(3-hydroxytetradecanoyl)-beta-D-glucosaminyl 1-phosphate + UDP-2,3-bis(3-hydroxytetradecanoyl)glucosamine <=> PROTON + Lipid A Disaccharide + UDP  (cytosol)
   Genes: EG10546

892. _TETRAACYLDISACC4KIN_RXN
   Lipid A Disaccharide + ATP <=> PROTON + 2,3,2'3'-Tetrakis(beta-hydroxymyristoyl)-D-glucosaminyl-1,6-beta-D-glucosamine 1,4'-bisphosphate + ADP  (cytosol)
   Genes: EG11409

893. _UDPACYLGLCNACDEACETYL_RXN
   UDP-3-O-(3-hydroxytetradecanoyl)-N-acetylglucosamine + H2O => UDP-3-O-[(3R)-3-hydroxytetradecanoyl]-alpha-D-glucosamine + Acetate  (cytosol)
   Genes: EG10265

894. _RXN1G_4355
   ATP + 3'-phosphoadenosine 5'-{3-[(3R)-3-hydroxy-2,2-dimethyl-4-oxo-4-{[3-({2-[(hexacosanoyl)sulfanyl]ethyl}amino)-3-oxopropyl]amino}butyl] dihydrogen diphosphate} + Bicarbonate <=> 2-carboxyhexacosanoyl-CoA + ADP + Phosphate + PROTON  (cytosol)
   Genes: G185E-8095 or G185E-7554

895. _BIOTIN_CARBOXYL_RXN
   a [biotin carboxyl-carrier-protein dimer]-N6-biotinyl-L-lysine + Bicarbonate + ATP => Phosphate + a [carboxyl-carrier protein dimer]-N6-carboxybiotinyl-L-lysine + ADP + PROTON  (cytosol)
   Genes: HS05598 or HS01211 or G-10369 or G-10368 or G-10367 or G-15076 or G-10474 or G-10475 or G-10476 or AT5G35360 or EG10276

896. _SAMDECARB_RXN
   (S)-S-adenosyl-L-methionine + PROTON => CO2 + S-Adenosylmethioninamine  (cytosol)
   Genes: G-8991 or HS04667 or YOL052C or EG10962

897. _SPERMIDINESYN_RXN
   Putrescine + S-Adenosylmethioninamine <=> PROTON + Spermidine + 5-Methylthioadenosine  (cytosol)
   Genes: G-275 or HS04027 or YPR069C or EG10963

898. _RXN0_5217
   1,5-Diaminopentane + S-Adenosylmethioninamine <=> PROTON + N-3-aminopropyl-1,5-diaminopentane + 5-Methylthioadenosine  (cytosol)
   Genes: EG10963

899. _RXN_13179
   O-Phospho-4-hydroxy-L-threonine + Nicotinamide adenine dinucleotide <=> 1-Amino-3-(phosphohydroxy)propan-2-one + CO2 + Nicotinamide adenine dinucleotide - reduced  (cytosol)
   Genes: EG10691

900. _DIAMINOPIMEPIM_RXN
   LL-2,6-Diaminoheptanedioate => Meso-2,6-Diaminoheptanedioate  (cytosol)
   Genes: G-4881 or G-5086 or EG10209

901. _DIAMINOPIMDECARB_RXN
   Meso-2,6-Diaminoheptanedioate + PROTON => L-Lysine + CO2  (cytosol)
   Genes: G-5081 or AT3G14390 or AT5G11880 or EG10549

902. _LYSINE__TRNA_LIGASE_RXN
   L-Lysine + TRNA(Lys) + ATP <=> L-Lysine-tRNA (Lys) + Diphosphate + AMP  (cytosol)
   Genes: EG10553 or EG10552

903. _LYSDECARBOX_RXN
   L-Lysine + PROTON => 1,5-Diaminopentane + CO2  (cytosol)
   Genes: G-9554 or SCO2782 or G-11637 or G-11647 or G6094 or EG10131

904. _DIAMINOPIMELATE_DEHYDROGENASE_RXN
   (2S)-2-amino-6-oxoheptanedioic acid + Ammonia + Nicotinamide adenine dinucleotide phosphate - reduced + PROTON <=> Meso-2,6-Diaminoheptanedioate + Nicotinamide adenine dinucleotide phosphate + H2O  (cytosol)
   Genes: G-5087 or G-5101

905. _RXN_15004
   LysW-L-ornithine + H2O => Ornithine + LysW-C-Terminal-L-Glutamate  (cytosol)
   Genes: G-17816

906. _ORNITHINE_RACEMASE_RXN
   Ornithine <=> Orn D  (cytosol)
   Genes: G-11574 or G-58279

907. _ORNMUTST_RXN
   Orn D <=> (2R,4S)-2,4-diaminopentanoate  (cytosol)
   Genes: G-9592 or G-9593

908. _24_DIAMINOPENTANOATE_DEHYDROGENASE_RXN
   (2R,4S)-2,4-diaminopentanoate + H2O + Nicotinamide adenine dinucleotide <=> (2R)-2-amino-4-oxopentanoate + Ammonia + Nicotinamide adenine dinucleotide - reduced + PROTON  (cytosol)
   Genes: G-11571

909. _AKPTHIOL_RXN
   Coenzyme A + (2R)-2-amino-4-oxopentanoate => Acetyl-CoA + D-Alanine  (cytosol)
   Genes: G-11572 or G-11573

910. _DALADALALIG_RXN
   ATP + 2 D-Alanine <=> ADP + D-Alanyl-D-alanine + PROTON + Phosphate  (cytosol)
   Genes: G185E-7236 or G-11847 or EG10214 or EG10213

911. _RXN0_5227
   CPD0-1082 + H2O <=> (2S,6R)-2-azaniumyl-6-{[(4R)-4-{[(2S)-2-azaniumylpropanoyl]amino}-4-carboxylatobutanoyl]amino}heptanedioate + D-Alanine  (cytosol)
   Genes: G-55110 or G7147 or G6621

912. _ORNDECARBOX_RXN
   PROTON + Ornithine => CO2 + Putrescine  (cytosol)
   Genes: G-19 or HS03935 or G-11436 or G-11437 or G-11438 or YKL184W or EG10964 or EG10961

913. _44125_RXN
   L-Cysteate + H2O => Sulfite + Pyruvate + Ammonia + PROTON  (cytosol)
   Genes: G-12196 or G-12230

914. _SULFITE_REDUCT_RXN
   3 Nicotinamide adenine dinucleotide phosphate - reduced + 5 PROTON + Sulfite <=> Hydrogen sulfide + 3 Nicotinamide adenine dinucleotide phosphate + 3 H2O  (cytosol)
   Genes: YJR137C or YFR030W or EG10190 or EG10191

915. _R231_RXN
   PROTON + 3spyr => 2-sulfoacetaldehyde + CO2  (cytosol)
   Genes: G-1626 or G-1625 or G-12226 or G-12227 or G-12233

916. _RXN1G_288
   C78-alpha-mycolate-pks13 + CPD1G-69 <=> 6-O-mycolyl-beta-D-mannopyranosyl-1-phosphoheptaprenol + PKS13  (cytosol)
   Genes: G185E-8098

917. _RXN1G_807
   6-O-mycolyl-beta-D-mannopyranosyl-1-phosphoheptaprenol + Alpha,alpha'-Trehalose 6-phosphate <=> 6'-O-mycolyltrehalose-6'phosphate + CPD1G-69  (cytosol)
   Genes: G185E-5399

918. _RXN1G_811
   6-O-trans-keto-mycolyl-beta-D-mannopyranosyl-1-phosphoheptaprenol + Alpha,alpha'-Trehalose 6-phosphate <=> 6-O-trans-keto-mycolyl-trehalose 6-phosphate + CPD1G-69  (cytosol)
   Genes: G185E-5399

919. _RXN1G_810
   6-O-cis-keto-mycolyl-beta-D-mannopyranosyl-1-phosphoheptaprenol + Alpha,alpha'-Trehalose 6-phosphate <=> 6-O-cis-keto-mycolyl-trehalose 6-phosphate + CPD1G-69  (cytosol)
   Genes: G185E-5399

920. _RXN1G_809
   6-O-trans-methoxy-mycolyl-beta-D-mannopyranosyl-1-phosphoheptaprenol + Alpha,alpha'-Trehalose 6-phosphate <=> 6-O-trans-methoxy-mycolyl-trehalose 6-phosphate + CPD1G-69  (cytosol)
   Genes: G185E-5399

921. _RXN1G_808
   6-O-cis-methoxy-mycolyl-beta-D-mannopyranosyl-1-phosphoheptaprenol + Alpha,alpha'-Trehalose 6-phosphate <=> 6-O-cis-methoxy-mycolyl-trehalose 6-phosphate + CPD1G-69  (cytosol)
   Genes: G185E-5399

922. _RXN1G_292
   C87-trans-keto-mycolate-pks13 + CPD1G-69 <=> 6-O-trans-keto-mycolyl-beta-D-mannopyranosyl-1-phosphoheptaprenol + PKS13  (cytosol)
   Genes: G185E-8098

923. _RXN1G_291
   C86-cis-keto-mycolate-pks13 + CPD1G-69 <=> 6-O-cis-keto-mycolyl-beta-D-mannopyranosyl-1-phosphoheptaprenol + PKS13  (cytosol)
   Genes: G185E-8098

924. _RXN1G_290
   C86-trans-methoxy-mycolate-pks13 + CPD1G-69 <=> 6-O-trans-methoxy-mycolyl-beta-D-mannopyranosyl-1-phosphoheptaprenol + PKS13  (cytosol)
   Genes: G185E-8098

925. _RXN1G_289
   C85-cis-methoxy-mycolate-pks13 + CPD1G-69 <=> 6-O-cis-methoxy-mycolyl-beta-D-mannopyranosyl-1-phosphoheptaprenol + PKS13  (cytosol)
   Genes: G185E-8098

926. _RXN1G_1436
   6-O-cis-methoxy-mycolyl-trehalose 6-phosphate + H2O => CPD1G-1345 + Phosphate  (cytosol)
   Genes: G185E-6208 or G185E-7677

927. _RXN1G_1634
   Mycobacterial-Arabinogalactans + CPD1G-1345 <=> arabinogalactan-cis-methoxy-mycolate + (Glc)2  (cytosol)
   Genes: G185E-8100 or G185E-6081 or G185E-4246

928. _RXN1G_1637
   Mycobacterial-Arabinogalactans + CPD1G-1354 <=> arabinogalactan-trans-keto-mycolate + (Glc)2  (cytosol)
   Genes: G185E-8100 or G185E-6081 or G185E-4246

929. _RXN1G_1636
   Mycobacterial-Arabinogalactans + CPD1G-1353 <=> arabinogalactan-cis-keto-mycolate + (Glc)2  (cytosol)
   Genes: G185E-8100 or G185E-6081 or G185E-4246

930. _RXN1G_1635
   Mycobacterial-Arabinogalactans + CPD1G-1346 <=> arabinogalactan-trans-methoxy-mycolate + (Glc)2  (cytosol)
   Genes: G185E-8100 or G185E-6081 or G185E-4246

931. _RXN1G_1633
   Mycobacterial-Arabinogalactans + CPD1G-1344 <=> CPD1G-1531 + (Glc)2  (cytosol)
   Genes: G185E-8100 or G185E-6081 or G185E-4246

932. _RXN1G_1152
   CPD1G-855 + (Glc)2 => 2 CPD1G-1354  (cytosol)
   Genes: G185E-8100 or G185E-6081 or G185E-4246

933. _RXN1G_1437
   6-O-trans-methoxy-mycolyl-trehalose 6-phosphate + H2O => CPD1G-1346 + Phosphate  (cytosol)
   Genes: G185E-6208 or G185E-7677

934. _RXN1G_1438
   6-O-cis-keto-mycolyl-trehalose 6-phosphate + H2O => CPD1G-1353 + Phosphate  (cytosol)
   Genes: G185E-6208 or G185E-7677

935. _RXN1G_1439
   6-O-trans-keto-mycolyl-trehalose 6-phosphate + H2O => CPD1G-1354 + Phosphate  (cytosol)
   Genes: G185E-6208 or G185E-7677

936. _RXN1G_1435
   6'-O-mycolyltrehalose-6'phosphate + H2O => CPD1G-1344 + Phosphate  (cytosol)
   Genes: G185E-6208 or G185E-7677

937. _RXN1G_874
   2 CPD1G-1344 => 6-O-[(11E)-3-hydroxy-2-tetradecyloctadec-11-enoyl]-alpha-D-glucopyranosyl 6-O-[(11E)-3-hydroxy-2-tetradecyloctadec-11-enoyl]-alpha-D-glucopyranoside + (Glc)2  (cytosol)
   Genes: G185E-8100 or G185E-6081 or G185E-4246

938. _RXN1G_3667
   a trans-delta20-39-oxo-40-methyl-C60:1-[acp] <=> a trans-keto-C61-meroacyl-[acp]  (cytosol)
   Genes: G185E-4635

939. _12153_RXN
   4-Hydroxyphenylacetaldehyde + Nicotinamide adenine dinucleotide + H2O => 2 PROTON + Nicotinamide adenine dinucleotide - reduced + 4 Hydroxyphenylacetic acid  (cytosol)
   Genes: G-17925

940. _RXN_8505
   4 Hydroxyphenylacetic acid + O2 + Flavin adenine dinucleotide reduced => PROTON + 3-4-Dihydroxyphenylacetate + H2O + Flavin adenine dinucleotide oxidized  (cytosol)
   Genes: G-2001

941. _1131115_RXN
   O2 + 3-4-Dihydroxyphenylacetate => PROTON + trans,cis-5-Carboxymethyl-2-hydroxymuconate semialdehyde  (cytosol)
   Genes: G-2003 or G-9767

942. _CHMS_DEHYDROGENASE_RXN
   trans,cis-5-Carboxymethyl-2-hydroxymuconate semialdehyde + Nicotinamide adenine dinucleotide + H2O => 2 PROTON + 5-Carboxymethyl-2-hydroxymuconate + Nicotinamide adenine dinucleotide - reduced  (cytosol)
   Genes: G-2004

943. _53310_RXN
   5-Carboxymethyl-2-hydroxymuconate <=> (2R,3E)-5-oxopent-3-ene-1,2,5-tricarboxylate  (cytosol)
   Genes: G-2005

944. _41168_RXN
   PROTON + (2R,3E)-5-oxopent-3-ene-1,2,5-tricarboxylate => (3Z)-6-oxohept-3-enedioate + CO2  (cytosol)
   Genes: G-1961

945. _HYDROXYHEPTA_DIENEDIOATE_HYDROXY_RXN
   (3Z)-6-oxohept-3-enedioate + H2O <=> (4S)-4-hydroxy-2-oxoheptanedioate  (cytosol)
   Genes: G-2006

946. _RXN0_6710
   5-phosphonato-alpha-D-ribose cyclic-1,2-phosphate + H2O => PROTON + 1,5-di-O-phosphonato-alpha-D-ribofuranose  (cytosol)
   Genes: G-44622 or EG10725

947. _PHOSPHORIBOKINASE_RXN
   D-Ribose 5-phosphate + ATP <=> ADP + 1,5-di-O-phosphonato-alpha-D-ribofuranose + PROTON  (cytosol)

948. _RXN_16204
   P-Cresol + 2 Azurinox + H2O <=> 4-Hydroxy-benzyl alcohol + 2 PROTON + 2 Azurinred  (cytosol)
   Genes: G-44167 or G-44168

949. _RXN_16205
   4-Hydroxy-benzyl alcohol + 2 Azurinox <=> 4-Hydroxybenzaldehyde + 2 PROTON + 2 Azurinred  (cytosol)
   Genes: G-44167 or G-44168

950. _HYDROXYBENZALDEHYDE_OXIDATION_NADP_RXN
   4-Hydroxybenzaldehyde + Nicotinamide adenine dinucleotide phosphate + H2O => 4-Hydroxybenzoate + Nicotinamide adenine dinucleotide phosphate - reduced + 2 PROTON  (cytosol)
   Genes: G-1725 or G-44179

951. _M_CRESOL_METHYLCATECHOL_RXN
   PROTON + P-Cresol + Nicotinamide adenine dinucleotide - reduced + O2 => 4-Methylcatechol + Nicotinamide adenine dinucleotide + H2O  (cytosol)
   Genes: G-8708 or G-8707 or G-8706 or G-8703 or G-8704 or G-8705

952. _RXN_10080
   4-Methylcatechol + O2 => (2Z,4Z)-3-methylhexa-2,4-dienedioic acid + 2 PROTON  (cytosol)
   Genes: G-11012

953. _RXN_10081
   (2Z,4Z)-3-methylhexa-2,4-dienedioic acid + PROTON => (2-methyl-5-oxo-2,5-dihydrofuran-2-yl)acetic acid  (cytosol)
   Genes: G-11013

954. _549914_RXN
   (2-methyl-5-oxo-2,5-dihydrofuran-2-yl)acetic acid => (3-methyl-5-oxo-2,5-dihydrofuran-2-yl)acetic acid  (cytosol)
   Genes: G-11216

955. _RXN_10082
   (3-methyl-5-oxo-2,5-dihydrofuran-2-yl)acetic acid => 4-Methyl-3-oxoadipate-enol-lactone  (cytosol)
   Genes: G-11217

956. _RXN_10083
   4-Methyl-3-oxoadipate-enol-lactone + H2O => 4-Methyl-3-oxoadipate + PROTON  (cytosol)

957. _RXN_11219
   4-Methylcatechol + O2 => 2-hydroxy-5-methyl-6-oxohexa-2,4-dienoate + PROTON  (cytosol)
   Genes: G-8728

958. _RXN_20763
   2-hydroxy-5-methyl-6-oxohexa-2,4-dienoate + H2O => (2Z)-2-hydroxyhexa-2,5-dienoate + Formate + PROTON  (cytosol)
   Genes: G-80435

959. _RXN_20764
   (2Z)-2-hydroxyhexa-2,5-dienoate + H2O => (4S)-4-hydroxy-2-ketohexanoate  (cytosol)

960. _SERINE__TRNA_LIGASE_RXN
   TRNA(Ser) + L-Serine + ATP <=> L-Seryl-tRNA(Ser) + Diphosphate + AMP  (cytosol)
   Genes: G-11404 or EG10947

961. _DTMPKI_RXN
   ATP + DTMP <=> ADP + DTDP  (cytosol)
   Genes: G185E-7521 or AT5G59440 or HS09745 or YJR057W or EG12302

962. _DTDPKIN_RXN
   DTDP + ATP <=> DTTP + ADP  (cytosol)
   Genes: HS04463 or HS00300 or G-12119 or AT4G09320 or YKL067W or EG10650 or EG10032

963. _THYKI_RXN
   Thymidine + ATP <=> PROTON + DTMP + ADP  (cytosol)
   Genes: G-15530 or HS09420 or HS09657 or AT5G23070 or AT3G07800 or GJAJ-5254 or EG10994

964. _UDPREDUCT_RXN
   UDP + Reduced thioredoxin => DUDP + Oxidized thioredoxin + H2O  (cytosol)
   Genes: HS10398 or HS09541 or AT3G23580 or AT2G21790 or YER070W or YGR180C or YJL026W or EG10661 or EG10660